One subsystem of FNEB7-bin-3_model_KBase_model (celawson87/reverseEcology), a genome-scale metabolic model of an organism or community that the file does not name: 5 reactions and 9 genes.
The model file names no subsystems; reactions are grouped by the subsystem or pathway that their identifiers have in BiGG, VMH, KEGG or MetaCyc, so a group may be only a fragment of its pathway.

- 3-Hydroxypropanoyl-CoA <=> H2O + Acrylyl-CoA in the cytosol_0. 3-Hydroxypropionyl-CoA hydro-lyase (EC 4.2.1.116, 4.2.1.17), encoded by FNEB7-bin-3.genome.CDS.5864 or FNEB7-bin-3.genome.CDS.6689 or FNEB7-bin-3.genome.CDS.7332 or FNEB7-bin-3.genome.CDS.4264 or FNEB7-bin-3.genome.CDS.5149.
- beta-Alanyl-CoA <=> NH3 + Acrylyl-CoA in the cytosol_0. beta alanyl CoA ammonia lyase acryloyl CoA forming (EC 4.3.1.6), encoded by FNEB7-bin-3.genome.CDS.5402.
- L-Aspartate + H+ => CO2 + beta-Alanine in the cytosol_0. L aspartate 1 carboxy lyase beta alanine forming (EC 4.1.1.11, 4.1.1.15), encoded by FNEB7-bin-3.genome.CDS.7556.
- NADH + 2 H+ + beta-Alanine <=> H2O + NAD + 3-Aminopropanal in the cytosol_0. 3 aminopropanal NAD oxidoreductase (EC 1.2.1.-, 1.2.1.19, 1.2.1.3), encoded by FNEB7-bin-3.genome.CDS.6074.
- ATP + beta-Alanine + Pantoate => PPi + AMP + 2 H+ + PAN in the cytosol_0. Pantoate beta alanine ligase AMP forming (EC 6.3.2.1), encoded by FNEB7-bin-3.genome.CDS.4108.

Genes: FNEB7-bin-3.genome.CDS.5864, FNEB7-bin-3.genome.CDS.6689, FNEB7-bin-3.genome.CDS.7332, FNEB7-bin-3.genome.CDS.4264, FNEB7-bin-3.genome.CDS.5149, FNEB7-bin-3.genome.CDS.5402, FNEB7-bin-3.genome.CDS.7556, FNEB7-bin-3.genome.CDS.6074, FNEB7-bin-3.genome.CDS.4108

Subsystem: beta-Alanine metabolism